Fatty acid biosynthesis - Salmonella enterica subsp. enterica serovar Paratyphi A AKU12601
KEGG pathway sek00061
Organism: Salmonella enterica subsp. enterica serovar Paratyphi A AKU12601 (Prokaryotes > Bacteria > Enterobacteria > Salmonella)
Derived from the reference map by orthology, which does not show that the pathway is active here.
Class: Metabolism > Lipid metabolism

## Fatty acid biosynthesis, elongation (module M00083, complete in this genome)
Step 1: Acetyl-[acyl-carrier protein] + Malonyl-[acyl-carrier protein] => Acetoacetyl-[acp]. Acetyl-[acyl-carrier protein] + Malonyl-[acyl-carrier protein] <=> Acetoacetyl-[acp] + CO2 + Acyl-carrier protein (R04355, EC 2.3.1.179, 2.3.1.41). Catalysed by 3-oxoacyl-[acyl-carrier-protein] synthase I: SSPA0450; 3-oxoacyl-[acyl-carrier-protein] synthase II: SSPA1538.
Step 2: Acetoacetyl-[acp] <=> (3R)-3-Hydroxybutanoyl-[acyl-carrier protein]. (3R)-3-Hydroxybutanoyl-[acyl-carrier protein] + NADP+ <=> Acetoacetyl-[acp] + NADPH + H+ (R04533, EC 1.1.1.100). Catalysed by 3-oxoacyl-[acyl-carrier protein] reductase: SSPA1540.
Step 3: (3R)-3-Hydroxybutanoyl-[acyl-carrier protein] <=> But-2-enoyl-[acyl-carrier protein]. (3R)-3-Hydroxybutanoyl-[acyl-carrier protein] <=> But-2-enoyl-[acyl-carrier protein] + H2O (R04428, EC 4.2.1.59). Catalysed by 3-hydroxyacyl-[acyl-carrier protein] dehydratase / trans-2-decenoyl-[acyl-carrier protein] isomerase: SSPA1656; 3-hydroxyacyl-[acyl-carrier-protein] dehydratase: SSPA0226.
Step 4: But-2-enoyl-[acyl-carrier protein] <=> Butyryl-[acp]. Butyryl-[acp] + NAD+ <=> But-2-enoyl-[acyl-carrier protein] + NADH + H+ (R04429, EC 1.3.1.9). Catalysed by enoyl-[acyl-carrier protein] reductase I: SSPA1095. Alternatively: Butyryl-[acp] + NADP+ <=> But-2-enoyl-[acyl-carrier protein] + NADPH + H+ (R04430, EC 1.3.1.10). Catalysed by enoyl-[acyl-carrier protein] reductase I: SSPA1095.
Step 5: Butyryl-[acp] + Malonyl-[acyl-carrier protein] => 3-Oxohexanoyl-[acp]. Butyryl-[acp] + Malonyl-[acyl-carrier protein] <=> 3-Oxohexanoyl-[acp] + CO2 + Acyl-carrier protein (R04952, EC 2.3.1.179, 2.3.1.41). Catalysed by 3-oxoacyl-[acyl-carrier-protein] synthase I: SSPA0450; 3-oxoacyl-[acyl-carrier-protein] synthase II: SSPA1538.
Step 6: 3-Oxohexanoyl-[acp] <=> (3R)-3-Hydroxyhexanoyl-[acyl-carrier protein]. (3R)-3-Hydroxyhexanoyl-[acyl-carrier protein] + NADP+ <=> 3-Oxohexanoyl-[acp] + NADPH + H+ (R04953, EC 1.1.1.100). Catalysed by 3-oxoacyl-[acyl-carrier protein] reductase: SSPA1540.
Step 7: (3R)-3-Hydroxyhexanoyl-[acyl-carrier protein] <=> trans-Hex-2-enoyl-[acp]. (3R)-3-Hydroxyhexanoyl-[acyl-carrier protein] <=> trans-Hex-2-enoyl-[acp] + H2O (R04954, EC 4.2.1.59). Catalysed by 3-hydroxyacyl-[acyl-carrier protein] dehydratase / trans-2-decenoyl-[acyl-carrier protein] isomerase: SSPA1656; 3-hydroxyacyl-[acyl-carrier-protein] dehydratase: SSPA0226.
Step 8: trans-Hex-2-enoyl-[acp] <=> Hexanoyl-[acp]. Hexanoyl-[acp] + NAD+ <=> trans-Hex-2-enoyl-[acp] + NADH + H+ (R04955, EC 1.3.1.9). Catalysed by enoyl-[acyl-carrier protein] reductase I: SSPA1095. Alternatively: Hexanoyl-[acp] + NADP+ <=> trans-Hex-2-enoyl-[acp] + NADPH + H+ (R04956, EC 1.3.1.10). Catalysed by enoyl-[acyl-carrier protein] reductase I: SSPA1095.
Step 9: Hexanoyl-[acp] + Malonyl-[acyl-carrier protein] => 3-Oxooctanoyl-[acp]. Hexanoyl-[acp] + Malonyl-[acyl-carrier protein] <=> 3-Oxooctanoyl-[acp] + CO2 + Acyl-carrier protein (R04957, EC 2.3.1.179, 2.3.1.41). Catalysed by 3-oxoacyl-[acyl-carrier-protein] synthase I: SSPA0450; 3-oxoacyl-[acyl-carrier-protein] synthase II: SSPA1538.
Step 10: 3-Oxooctanoyl-[acp] <=> (3R)-3-Hydroxyoctanoyl-[acyl-carrier protein]. (3R)-3-Hydroxyoctanoyl-[acyl-carrier protein] + NADP+ <=> 3-Oxooctanoyl-[acp] + NADPH + H+ (R04536, EC 1.1.1.100). Catalysed by 3-oxoacyl-[acyl-carrier protein] reductase: SSPA1540.
Step 11: (3R)-3-Hydroxyoctanoyl-[acyl-carrier protein] <=> trans-Oct-2-enoyl-[acp]. (3R)-3-Hydroxyoctanoyl-[acyl-carrier protein] <=> trans-Oct-2-enoyl-[acp] + H2O (R04537, EC 4.2.1.59). Catalysed by 3-hydroxyacyl-[acyl-carrier protein] dehydratase / trans-2-decenoyl-[acyl-carrier protein] isomerase: SSPA1656; 3-hydroxyacyl-[acyl-carrier-protein] dehydratase: SSPA0226.
Step 12: trans-Oct-2-enoyl-[acp] <=> Octanoyl-[acp]. Octanoyl-[acp] + NAD+ <=> trans-Oct-2-enoyl-[acp] + NADH + H+ (R04958, EC 1.3.1.9). Catalysed by enoyl-[acyl-carrier protein] reductase I: SSPA1095. Alternatively: Octanoyl-[acp] + NADP+ <=> trans-Oct-2-enoyl-[acp] + NADPH + H+ (R04959, EC 1.3.1.10). Catalysed by enoyl-[acyl-carrier protein] reductase I: SSPA1095.
Step 13: Octanoyl-[acp] + Malonyl-[acyl-carrier protein] => 3-Oxodecanoyl-[acp]. Octanoyl-[acp] + Malonyl-[acyl-carrier protein] <=> 3-Oxodecanoyl-[acp] + CO2 + Acyl-carrier protein (R04960, EC 2.3.1.179, 2.3.1.41). Catalysed by 3-oxoacyl-[acyl-carrier-protein] synthase I: SSPA0450; 3-oxoacyl-[acyl-carrier-protein] synthase II: SSPA1538.
Step 14: 3-Oxodecanoyl-[acp] <=> (3R)-3-Hydroxydecanoyl-[acyl-carrier protein]. (3R)-3-Hydroxydecanoyl-[acyl-carrier protein] + NADP+ <=> 3-Oxodecanoyl-[acp] + NADPH (R04534, EC 1.1.1.100). Catalysed by 3-oxoacyl-[acyl-carrier protein] reductase: SSPA1540.
Step 15: (3R)-3-Hydroxydecanoyl-[acyl-carrier protein] <=> trans-Dec-2-enoyl-[acp]. (3R)-3-Hydroxydecanoyl-[acyl-carrier protein] <=> trans-Dec-2-enoyl-[acp] + H2O (R04535, EC 4.2.1.59). Catalysed by 3-hydroxyacyl-[acyl-carrier protein] dehydratase / trans-2-decenoyl-[acyl-carrier protein] isomerase: SSPA1656; 3-hydroxyacyl-[acyl-carrier-protein] dehydratase: SSPA0226.
Step 16: trans-Dec-2-enoyl-[acp] <=> Decanoyl-[acp]. Decanoyl-[acp] + NAD+ <=> trans-Dec-2-enoyl-[acp] + NADH + H+ (R04961, EC 1.3.1.9). Catalysed by enoyl-[acyl-carrier protein] reductase I: SSPA1095. Alternatively: Decanoyl-[acp] + NADP+ <=> trans-Dec-2-enoyl-[acp] + NADPH + H+ (R04962, EC 1.3.1.10). Catalysed by enoyl-[acyl-carrier protein] reductase I: SSPA1095.
Step 17: Decanoyl-[acp] + Malonyl-[acyl-carrier protein] => 3-Oxododecanoyl-[acp]. Decanoyl-[acp] + Malonyl-[acyl-carrier protein] <=> 3-Oxododecanoyl-[acp] + CO2 + Acyl-carrier protein (R04963, EC 2.3.1.179, 2.3.1.41). Catalysed by 3-oxoacyl-[acyl-carrier-protein] synthase I: SSPA0450; 3-oxoacyl-[acyl-carrier-protein] synthase II: SSPA1538.
Step 18: 3-Oxododecanoyl-[acp] <=> (3R)-3-Hydroxydodecanoyl-[acyl-carrier protein]. (3R)-3-Hydroxydodecanoyl-[acyl-carrier protein] + NADP+ <=> 3-Oxododecanoyl-[acp] + NADPH + H+ (R04964, EC 1.1.1.100). Catalysed by 3-oxoacyl-[acyl-carrier protein] reductase: SSPA1540.
Step 19: (3R)-3-Hydroxydodecanoyl-[acyl-carrier protein] <=> trans-Dodec-2-enoyl-[acp]. (3R)-3-Hydroxydodecanoyl-[acyl-carrier protein] <=> trans-Dodec-2-enoyl-[acp] + H2O (R04965, EC 4.2.1.59). Catalysed by 3-hydroxyacyl-[acyl-carrier protein] dehydratase / trans-2-decenoyl-[acyl-carrier protein] isomerase: SSPA1656; 3-hydroxyacyl-[acyl-carrier-protein] dehydratase: SSPA0226.
Step 20: trans-Dodec-2-enoyl-[acp] <=> Dodecanoyl-[acyl-carrier protein]. Dodecanoyl-[acyl-carrier protein] + NAD+ <=> trans-Dodec-2-enoyl-[acp] + NADH + H+ (R04724, EC 1.3.1.9). Catalysed by enoyl-[acyl-carrier protein] reductase I: SSPA1095. Alternatively: Dodecanoyl-[acyl-carrier protein] + NADP+ <=> trans-Dodec-2-enoyl-[acp] + NADPH + H+ (R04725, EC 1.3.1.10). Catalysed by enoyl-[acyl-carrier protein] reductase I: SSPA1095.
Step 21: Dodecanoyl-[acyl-carrier protein] + Malonyl-[acyl-carrier protein] => 3-Oxotetradecanoyl-[acp]. Dodecanoyl-[acyl-carrier protein] + Malonyl-[acyl-carrier protein] <=> 3-Oxotetradecanoyl-[acp] + CO2 + Acyl-carrier protein (R04726, EC 2.3.1.179, 2.3.1.41). Catalysed by 3-oxoacyl-[acyl-carrier-protein] synthase I: SSPA0450; 3-oxoacyl-[acyl-carrier-protein] synthase II: SSPA1538.
Step 22: 3-Oxotetradecanoyl-[acp] <=> (3R)-3-Hydroxytetradecanoyl-[acyl-carrier protein]. (3R)-3-Hydroxytetradecanoyl-[acyl-carrier protein] + NADP+ <=> 3-Oxotetradecanoyl-[acp] + NADPH + H+ (R04566, EC 1.1.1.100). Catalysed by 3-oxoacyl-[acyl-carrier protein] reductase: SSPA1540.
Step 23: (3R)-3-Hydroxytetradecanoyl-[acyl-carrier protein] <=> trans-Tetradec-2-enoyl-[acp]. (3R)-3-Hydroxytetradecanoyl-[acyl-carrier protein] <=> trans-Tetradec-2-enoyl-[acp] + H2O (R04568, EC 4.2.1.59). Catalysed by 3-hydroxyacyl-[acyl-carrier protein] dehydratase / trans-2-decenoyl-[acyl-carrier protein] isomerase: SSPA1656; 3-hydroxyacyl-[acyl-carrier-protein] dehydratase: SSPA0226.
Step 24: trans-Tetradec-2-enoyl-[acp] <=> Tetradecanoyl-[acp]. Tetradecanoyl-[acp] + NAD+ <=> trans-Tetradec-2-enoyl-[acp] + NADH + H+ (R04966, EC 1.3.1.9). Catalysed by enoyl-[acyl-carrier protein] reductase I: SSPA1095. Alternatively: Tetradecanoyl-[acp] + NADP+ <=> trans-Tetradec-2-enoyl-[acp] + NADPH + H+ (R04967, EC 1.3.1.10). Catalysed by enoyl-[acyl-carrier protein] reductase I: SSPA1095.
Step 25: Tetradecanoyl-[acp] + Malonyl-[acyl-carrier protein] => 3-Oxohexadecanoyl-[acp]. Tetradecanoyl-[acp] + Malonyl-[acyl-carrier protein] <=> 3-Oxohexadecanoyl-[acp] + CO2 + Acyl-carrier protein (R04968, EC 2.3.1.179, 2.3.1.41). Catalysed by 3-oxoacyl-[acyl-carrier-protein] synthase I: SSPA0450; 3-oxoacyl-[acyl-carrier-protein] synthase II: SSPA1538.
Step 26: 3-Oxohexadecanoyl-[acp] <=> (3R)-3-Hydroxypalmitoyl-[acyl-carrier protein]. (3R)-3-Hydroxypalmitoyl-[acyl-carrier protein] + NADP+ <=> 3-Oxohexadecanoyl-[acp] + NADPH + H+ (R04543, EC 1.1.1.100). Catalysed by 3-oxoacyl-[acyl-carrier protein] reductase: SSPA1540.
Step 27: (3R)-3-Hydroxypalmitoyl-[acyl-carrier protein] <=> trans-Hexadec-2-enoyl-[acp]. (3R)-3-Hydroxypalmitoyl-[acyl-carrier protein] <=> trans-Hexadec-2-enoyl-[acp] + H2O (R04544, EC 4.2.1.59). Catalysed by 3-hydroxyacyl-[acyl-carrier protein] dehydratase / trans-2-decenoyl-[acyl-carrier protein] isomerase: SSPA1656; 3-hydroxyacyl-[acyl-carrier-protein] dehydratase: SSPA0226.
Step 28: trans-Hexadec-2-enoyl-[acp] <=> Hexadecanoyl-[acp]. Hexadecanoyl-[acp] + NAD+ <=> trans-Hexadec-2-enoyl-[acp] + NADH + H+ (R04969, EC 1.3.1.9). Catalysed by enoyl-[acyl-carrier protein] reductase I: SSPA1095. Alternatively: Hexadecanoyl-[acp] + NADP+ <=> trans-Hexadec-2-enoyl-[acp] + NADPH + H+ (R04970, EC 1.3.1.10). Catalysed by enoyl-[acyl-carrier protein] reductase I: SSPA1095.

## Fatty acid biosynthesis, initiation (module M00082, complete in this genome)
Step 1: Acetyl-CoA <=> Malonyl-CoA. ATP + Acetyl-CoA + HCO3- <=> ADP + Orthophosphate + Malonyl-CoA (R00742, EC 6.4.1.2). Catalysed by acetyl-CoA carboxylase, biotin carboxylase subunit: SSPA3033; acetyl-CoA carboxylase carboxyl transferase subunit alpha: SSPA0231; acetyl-CoA carboxylase carboxyl transferase subunit beta: SSPA0462; acetyl-CoA carboxylase biotin carboxyl carrier protein: SSPA3032.
Step 2: Malonyl-CoA => Malonyl-[acyl-carrier protein]. Malonyl-CoA + Acyl-carrier protein <=> CoA + Malonyl-[acyl-carrier protein] (R01626, EC 2.3.1.39). Catalysed by [acyl-carrier-protein] S-malonyltransferase: SSPA1541.
Step 3: From the substrate of step 1: Acetyl-CoA => Acetyl-[acyl-carrier protein]. Reaction R01624. No gene is listed for this step.
Step 4: Acetyl-[acyl-carrier protein] + Malonyl-[acyl-carrier protein] => Acetoacetyl-[acp]. Reaction R04355 (SSPA0450, SSPA1538), as in step 1 of module M00083.
Alternative to steps 3-4: Acetyl-CoA + Malonyl-[acyl-carrier protein] => Acetoacetyl-[acp]. Acetyl-CoA + Malonyl-[acyl-carrier protein] <=> Acetoacetyl-[acp] + CoA + CO2 (R10707, EC 2.3.1.180). Catalysed by 3-oxoacyl-[acyl-carrier-protein] synthase III: SSPA1542.

## Further reactions
Hexadecanoic acid => Palmitoyl-CoA. ATP + Hexadecanoic acid + CoA <=> AMP + Palmitoyl-CoA + Diphosphate (R01280, EC 6.2.1.3). Catalysed by long-chain-fatty-acid---CoA ligase: SSPA0985.
Acyl-[acyl-carrier protein] + Malonyl-[acyl-carrier protein] => 3-Oxoacyl-[acyl-carrier protein]. Acyl-[acyl-carrier protein] + Malonyl-[acyl-carrier protein] <=> 3-Oxoacyl-[acyl-carrier protein] + CO2 + Acyl-carrier protein (R02768, EC 2.3.1.179, 2.3.1.41). Catalysed by 3-oxoacyl-[acyl-carrier-protein] synthase I: SSPA0450; 3-oxoacyl-[acyl-carrier-protein] synthase II: SSPA1538.
3-Oxoacyl-[acyl-carrier protein] <=> (3R)-3-Hydroxyacyl-[acyl-carrier protein]. (3R)-3-Hydroxyacyl-[acyl-carrier protein] + NADP+ <=> 3-Oxoacyl-[acyl-carrier protein] + NADPH + H+ (R02767, EC 1.1.1.100). Catalysed by 3-oxoacyl-[acyl-carrier protein] reductase: SSPA1540.
(3R)-3-Hydroxyacyl-[acyl-carrier protein] <=> trans-2,3-Dehydroacyl-[acyl-carrier protein]. (3R)-3-Hydroxyacyl-[acyl-carrier protein] <=> trans-2,3-Dehydroacyl-[acyl-carrier protein] + H2O (R10208, EC 4.2.1.59). Catalysed by 3-hydroxyacyl-[acyl-carrier protein] dehydratase / trans-2-decenoyl-[acyl-carrier protein] isomerase: SSPA1656; 3-hydroxyacyl-[acyl-carrier-protein] dehydratase: SSPA0226.
trans-2,3-Dehydroacyl-[acyl-carrier protein] <=> Acyl-[acyl-carrier protein]. Acyl-[acyl-carrier protein] + NAD+ <=> trans-2,3-Dehydroacyl-[acyl-carrier protein] + NADH + H+ (R01403, EC 1.3.1.9). Catalysed by enoyl-[acyl-carrier protein] reductase I: SSPA1095.
trans-2,3-Dehydroacyl-[acyl-carrier protein] <=> Acyl-[acyl-carrier protein]. Acyl-[acyl-carrier protein] + NADP+ <=> trans-2,3-Dehydroacyl-[acyl-carrier protein] + NADPH + H+ (R01404, EC 1.3.1.10). Catalysed by enoyl-[acyl-carrier protein] reductase I: SSPA1095.
Hexadecanoyl-[acp] + Malonyl-[acyl-carrier protein] => 3-Oxostearoyl-[acp]. Hexadecanoyl-[acp] + Malonyl-[acyl-carrier protein] <=> 3-Oxostearoyl-[acp] + Acyl-carrier protein + CO2 (R07762, EC 2.3.1.179, 2.3.1.41). Catalysed by 3-oxoacyl-[acyl-carrier-protein] synthase I: SSPA0450; 3-oxoacyl-[acyl-carrier-protein] synthase II: SSPA1538.
3-Oxostearoyl-[acp] <=> (3R)-3-Hydroxyoctadecanoyl-[acyl-carrier protein]. 3-Oxostearoyl-[acp] + NADPH + H+ <=> (3R)-3-Hydroxyoctadecanoyl-[acyl-carrier protein] + NADP+ (R07763, EC 1.1.1.100). Catalysed by 3-oxoacyl-[acyl-carrier protein] reductase: SSPA1540.
(3R)-3-Hydroxyoctadecanoyl-[acyl-carrier protein] <=> (2E)-Octadecenoyl-[acp]. (3R)-3-Hydroxyoctadecanoyl-[acyl-carrier protein] <=> (2E)-Octadecenoyl-[acp] + H2O (R07764, EC 2.3.1.-, 4.2.1.-). Catalysed by 3-hydroxyacyl-[acyl-carrier-protein] dehydratase: SSPA0226.
(2E)-Octadecenoyl-[acp] <=> Octadecanoyl-[acyl-carrier protein]. (2E)-Octadecenoyl-[acp] + NADH + H+ <=> Octadecanoyl-[acyl-carrier protein] + NAD+ (R07765, EC 1.3.1.9). Catalysed by enoyl-[acyl-carrier protein] reductase I: SSPA1095.
trans-Dec-2-enoyl-[acp] <=> cis-Dec-3-enoyl-[acp] (R07639, EC 5.3.3.14). Catalysed by 3-hydroxyacyl-[acyl-carrier protein] dehydratase / trans-2-decenoyl-[acyl-carrier protein] isomerase: SSPA1656.
Long-chain fatty acid => Long-chain acyl-CoA. ATP + Long-chain fatty acid + CoA <=> AMP + Diphosphate + Long-chain acyl-CoA (R00390, EC 6.2.1.3). Catalysed by long-chain-fatty-acid---CoA ligase: SSPA0985.

## Other genes on the map
SSPA1539: acyl carrier protein [K02078]
SSPA2553: probable acyl carrier protein [K02078]

## Compounds on the reference map, across all species
Acetyl-CoA; Malonyl-CoA; Palmitoyl-CoA; Acyl-[acyl-carrier protein]; Acyl-carrier protein; Hexadecanoic acid; Malonate; Long-chain fatty acid; 3-Oxoacyl-[acyl-carrier protein]; trans-2,3-Dehydroacyl-[acyl-carrier protein]; (9Z)-Octadecenoic acid; Oleoyl-[acyl-carrier protein]; Malonyl-[acyl-carrier protein]; (3R)-3-Hydroxyacyl-[acyl-carrier protein]; Octadecanoic acid; Decanoic acid; Dodecanoic acid; Long-chain acyl-CoA; Acetyl-[acyl-carrier protein]; Octadecanoyl-[acyl-carrier protein]; cis-Dec-3-enoyl-[acp]; But-2-enoyl-[acyl-carrier protein]; (3R)-3-Hydroxybutanoyl-[acyl-carrier protein]; (3R)-3-Hydroxydecanoyl-[acyl-carrier protein]; (3R)-3-Hydroxyoctanoyl-[acyl-carrier protein]; (3R)-3-Hydroxypalmitoyl-[acyl-carrier protein]; (3R)-3-Hydroxytetradecanoyl-[acyl-carrier protein]; Dodecanoyl-[acyl-carrier protein]; Acetoacetyl-[acp]; Butyryl-[acp]; 3-Oxohexanoyl-[acp]; (3R)-3-Hydroxyhexanoyl-[acyl-carrier protein]; trans-Hex-2-enoyl-[acp]; Hexanoyl-[acp]; 3-Oxooctanoyl-[acp]; trans-Oct-2-enoyl-[acp]; Octanoyl-[acp]; 3-Oxodecanoyl-[acp]; trans-Dec-2-enoyl-[acp]; Decanoyl-[acp]; 3-Oxododecanoyl-[acp]; (3R)-3-Hydroxydodecanoyl-[acyl-carrier protein]; trans-Dodec-2-enoyl-[acp]; 3-Oxotetradecanoyl-[acp]; trans-Tetradec-2-enoyl-[acp]; Tetradecanoyl-[acp]; 3-Oxohexadecanoyl-[acp]; trans-Hexadec-2-enoyl-[acp]; Hexadecanoyl-[acp]; Octanoic acid; Tetradecanoic acid; (9Z)-Hexadecenoic acid; 3-Oxostearoyl-[acp]; (3R)-3-Hydroxyoctadecanoyl-[acyl-carrier protein]; (2E)-Octadecenoyl-[acp]; Hexadecenoyl-[acyl-carrier protein]; Long-chain acyl-[acyl-carrier protein]; n-7 Unsaturated acyl-[acyl-carrier protein]

## Modules complete in this genome
beta-Oxidation, acyl-CoA synthesis (M00086)
Fatty acid biosynthesis, initiation (M00082)
Fatty acid biosynthesis, elongation (M00083)

## Related pathways
Citrate cycle (TCA cycle); Fatty acid degradation; Mycolic acid biosynthesis; beta-Alanine metabolism; Glycerolipid metabolism; Glycerophospholipid metabolism; Pyruvate metabolism; Lipoic acid metabolism
